One subsystem of Achromobacter xylosoxidans GCA_002083165.2 (cristalzucsd/Achromobacter_xylosoxidans), a genome-scale metabolic model of Achromobacter xylosoxidans: 8 reactions and 2 genes.
The model file names no subsystems; reactions are grouped by the subsystem or pathway that their identifiers have in BiGG, VMH, KEGG or MetaCyc, so a group may be only a fragment of its pathway.

reaction | equation | compartment | EC | gene rule | PMID
NADH hydratase | H2O + NADH -> (R)-NADHX | cytoplasm | - | G_PNL95742__46__1 [PNL95742.1] | -
NADHX epimerase | Adenosine 5'-(3-{5-[(2S)-5-carbamoyl-2-hydroxy-3,4-dihydropyridin-1-yl]-5-deoxy-?-D-ribofuranosyl} dihydrogen diphosphate) <-> (R)-NADHX | cytoplasm | - | G_PNL94255__46__1 [PNL94255.1] | -
NADPH hydratase | H2O + NADPH -> (R)-NADPHX | cytoplasm | - | G_PNL95742__46__1 [PNL95742.1] | -
NADPHX epimerase | (R)-NADPHX <-> (S)-NADPHX | cytoplasm | - | G_PNL94255__46__1 [PNL94255.1] | -
NADPHX dehydratase | ADP + (S)-NADPHX -> H+ + Phosphate + NADPH + AMP | cytoplasm | - | G_PNL94255__46__1 [PNL94255.1] | -
NADPH hydratase | H2O + NADPH -> (S)-NADPHX | cytoplasm | - | G_PNL95742__46__1 [PNL95742.1] | -
NADH hydratase | H2O + NADH -> Adenosine 5'-(3-{5-[(2S)-5-carbamoyl-2-hydroxy-3,4-dihydropyridin-1-yl]-5-deoxy-?-D-ribofuranosyl} dihydrogen diphosphate) | cytoplasm | - | G_PNL95742__46__1 [PNL95742.1] | -
NADHX dehydratase | ADP + Adenosine 5'-(3-{5-[(2S)-5-carbamoyl-2-hydroxy-3,4-dihydropyridin-1-yl]-5-deoxy-?-D-ribofuranosyl} dihydrogen diphosphate) -> H+ + Phosphate + NADH + AMP | cytoplasm | - | G_PNL94255__46__1 [PNL94255.1] | -

Subsystem: Metabolite Repair